MEint2729_SEED_model (celawson87/reverseEcology): Valine, leucine and isoleucine degradation
Organism: an organism or community that the file does not name
7 reactions and 16 genes.
The model file names no subsystems; reactions are grouped by the subsystem or pathway that their identifiers have in BiGG, VMH, KEGG or MetaCyc, so a group may be only a fragment of its pathway.

- Methacrylyl-CoA + H2O <=> (S)-3-Hydroxyisobutyryl-CoA in the cytosol_0. (S)-3-Hydroxyisobutyryl-CoA hydro-lyase (EC 4.2.1.17), encoded by kb|g.261676.CDS.971 or kb|g.261676.CDS.345 or kb|g.261676.CDS.534 or kb|g.261676.CDS.1667 or kb|g.261676.CDS.1597 or kb|g.261676.CDS.182 or kb|g.261676.CDS.249 or kb|g.261676.CDS.311 or kb|g.261676.CDS.942 or kb|g.261676.CDS.875.
- Isovaleryl-CoA + Dihydrolipoamide <=> S-(3-Methylbutanoyl)-dihydrolipoamide-E + CoA in the cytosol_0. 3-methylbutanoyl-CoA:enzyme N6-(dihydrolipoyl)lysine (EC 2.3.1.168), encoded by kb|g.261676.CDS.1291.
- Propionyl-CoA + Acetyl-CoA <=> 2-Methylacetoacetyl-CoA + CoA in the cytosol_0. Propanoyl-CoA:acetyl-CoA C-acyltransferase (EC 2.3.1.16), encoded by kb|g.261676.CDS.970 or kb|g.261676.CDS.1406 or kb|g.261676.CDS.1265 or kb|g.261676.CDS.612.
- L-methylmalonyl-CoA <=> Succinyl-CoA in the cytosol_0. 2 Methyl 3 oxopropanoyl CoA CoA carbonylmutase (EC 5.4.99.2), encoded by kb|g.261676.CDS.827.
- Dihydrolipoamide + 2-Methylbutyryl-CoA <=> CoA + S-(2-Methylbutanoyl)-dihydrolipoamide-E in the cytosol_0. (S)-2-methylbutanoyl-CoA:enzyme N6-(dihydrolipoyl)lysine (EC 2.3.1.168), encoded by kb|g.261676.CDS.1291.
- 2-methyl-3-hydroxy-butyryl-CoA <=> H2O + Tiglyl-CoA in the cytosol_0. (2S,3S)-3-Hydroxy-2-methylbutanoyl-CoA hydro-liase (EC 4.2.1.17), encoded by kb|g.261676.CDS.971 or kb|g.261676.CDS.345 or kb|g.261676.CDS.534 or kb|g.261676.CDS.1667 or kb|g.261676.CDS.1597 or kb|g.261676.CDS.182 or kb|g.261676.CDS.249 or kb|g.261676.CDS.311 or kb|g.261676.CDS.942 or kb|g.261676.CDS.875.
- Dihydrolipoamide + Isobutyryl-CoA <=> CoA + S-(2-Methylpropionyl)-dihydrolipoamide in the cytosol_0. 2-methylpropanoyl-CoA:enzyme N6-(dihydrolipoyl)lysine (EC 2.3.1.168), encoded by kb|g.261676.CDS.1291.

Genes: kb|g.261676.CDS.971, kb|g.261676.CDS.345, kb|g.261676.CDS.534, kb|g.261676.CDS.1667, kb|g.261676.CDS.1597, kb|g.261676.CDS.182, kb|g.261676.CDS.249, kb|g.261676.CDS.311, kb|g.261676.CDS.942, kb|g.261676.CDS.875, kb|g.261676.CDS.1291, kb|g.261676.CDS.970, kb|g.261676.CDS.1406, kb|g.261676.CDS.1265, kb|g.261676.CDS.612, kb|g.261676.CDS.827